flavin biosynthesis I (bacteria and plants) in Roseicyclus elongatus
Subsystem of Roseibacterium-elongatum (paromita98/RECONSTRUCTION-OF-GENOME-SCALE-METABOLIC-MODEL), a genome-scale metabolic model of Roseicyclus elongatus. It holds 10 reactions and 1 gene.

1. GTP 7,8-8,9-dihydrolase (diphosphate-forming) (rxn00300_c0), EC 3.5.4.25
   3 H2O + GTP => PPi + 3 H+ + Formate + 2,5-Diamino-6-(5'-phosphoribosylamino)-4-pyrimidineone  (cytosol)
   KEGG R00425; MetaNetX MNXR100455

2. 2,5-Diamino-6-hydroxy-4-(5-phosphoribosylamino)-pyrimidine 2-aminohydrolase (rxn02475_c0), EC 3.5.4.26
   H2O + H+ + 2,5-Diamino-6-(5'-phosphoribosylamino)-4-pyrimidineone => NH3 + 5-Amino-6--5-phosphoribosylaminouracil  (cytosol)
   KEGG R03459; MetaNetX MNXR97435

3. 5-amino-6-(5-phosphoribitylamino)uracil:NADP+ 1'-oxidoreductase (rxn02474_c0), EC 1.1.1.193
   NADP + 5-Amino-6--5-phosphoribitylaminouracil <=> H+ + NADPH + 5-Amino-6--5-phosphoribosylaminouracil  (cytosol)
   KEGG R03458; MetaNetX MNXR95898

4. D-ribulose 5-phosphate formate-lyase (L-3,4-dihydroxybutan-2-one 4-phosphate-forming) (rxn05040_c0), EC 4.1.99.12
   D-Ribulose5-phosphate => H+ + Formate + 3-4-dihydroxy-2-butanone4-phosphate  (cytosol)
   Genes: NZ_CP004372_1_1766566_1767153
   KEGG R07281; MetaNetX MNXR97178

5. 5-amino-6-(D-ribitylamino)uracil butanedionetransferase (rxn03080_c0), EC 2.5.1.78
   4--1-D-Ribitylamino-5-aminouracil + 3-4-dihydroxy-2-butanone4-phosphate <=> 2 H2O + Phosphate + H+ + 6-7-Dimethyl-8--1-D-ribityllumazine  (cytosol)
   KEGG R04457; MetaNetX MNXR97501

6. 6,7-Dimethyl-8-(1-D-ribityl)lumazine:6,7-dimethyl-8-(1-D-ribityl)lumazine 2,3-butanediyltransferase (rxn00048_c0), EC 2.5.1.9
   H+ + 2 6-7-Dimethyl-8--1-D-ribityllumazine => Riboflavin + 4--1-D-Ribitylamino-5-aminouracil  (cytosol)
   KEGG R00066; MetaNetX MNXR103430

7. ATP:riboflavin 5'-phosphotransferase (rxn00392_c0), EC 2.7.1.26
   Riboflavin + ATP => H+ + ADP + FMN  (cytosol)
   KEGG R00549; MetaNetX MNXR103429

8. ATP:FMN adenylyltransferase (rxn00122_c0), EC 2.7.7.2
   ATP + FMN <=> PPi + FAD  (cytosol)
   KEGG R00161; MetaNetX MNXR95501

9. 2,5-diamino-6-ribitylamino-4(3H)-pyrimidinone 5'-phosphate deaminase (rxn10506_c0), EC 3.5.4.26
   H2O + H+ + 2,5-diamino-6-ribitylamino-4(3H)-pyrimidinone 5'-phosphate => NH3 + 5-Amino-6--5-phosphoribitylaminouracil  (cytosol)
   KEGG R09377; MetaNetX MNXR112805

10. pyrimidine phosphatase (rxn05039_c0), EC 3.1.3.104
   H2O + 5-Amino-6--5-phosphoribitylaminouracil => Phosphate + 4--1-D-Ribitylamino-5-aminouracil  (cytosol)
   KEGG R07280; MetaNetX MNXR96145